# Folate biosynthesis - Bradyrhizobium sp. BF49
KEGG pathway brad00790
Organism: Bradyrhizobium sp. BF49 (Prokaryotes > Bacteria > Alphaproteobacteria > Bradyrhizobium)
Projected from a reference pathway through KEGG orthologs, so not all of it need apply to this organism.
Class: Metabolism > Metabolism of cofactors and vitamins

Tetrahydrofolate biosynthesis, GTP => THF (module M00126, complete in this genome):
(1) GTP => Formamidopyrimidine nucleoside triphosphate. GTP + H2O <=> Formamidopyrimidine nucleoside triphosphate (R00428, EC 3.5.4.16). Catalysed by GTP cyclohydrolase IA: BF49_1709, BF49_6119.
(2) Formamidopyrimidine nucleoside triphosphate => 2,5-Diaminopyrimidine nucleoside triphosphate. Formamidopyrimidine nucleoside triphosphate + H2O <=> 2,5-Diaminopyrimidine nucleoside triphosphate + Formate (R05046, EC 3.5.4.16). Catalysed by GTP cyclohydrolase IA: BF49_1709, BF49_6119.
(3) 2,5-Diaminopyrimidine nucleoside triphosphate <=> 2,5-Diamino-6-(5'-triphosphoryl-3',4'-trihydroxy-2'-oxopentyl)-amino-4-oxopyrimidine (R05048, EC 3.5.4.16). Catalysed by GTP cyclohydrolase IA: BF49_1709, BF49_6119.
(4) 2,5-Diamino-6-(5'-triphosphoryl-3',4'-trihydroxy-2'-oxopentyl)-amino-4-oxopyrimidine => 7,8-Dihydroneopterin 3'-triphosphate. 7,8-Dihydroneopterin 3'-triphosphate + H2O <=> 2,5-Diamino-6-(5'-triphosphoryl-3',4'-trihydroxy-2'-oxopentyl)-amino-4-oxopyrimidine (R04639, EC 3.5.4.16). Catalysed by GTP cyclohydrolase IA: BF49_1709, BF49_6119.
(5) 7,8-Dihydroneopterin 3'-triphosphate => Dihydroneopterin phosphate. Reaction R04638. No gene is listed for this step.
(6) Dihydroneopterin phosphate => 7,8-Dihydroneopterin. Reaction R04621. No gene is listed for this step.
  Alternative to steps 5-6: 7,8-Dihydroneopterin 3'-triphosphate => 7,8-Dihydroneopterin. 7,8-Dihydroneopterin 3'-triphosphate + 3 H2O <=> 7,8-Dihydroneopterin + 3 Orthophosphate (R04620, EC 3.1.3.1). Catalysed by alkaline phosphatase D: BF49_0313, BF49_2122.
(7) 7,8-Dihydroneopterin => 6-(Hydroxymethyl)-7,8-dihydropterin. 7,8-Dihydroneopterin <=> Glycolaldehyde + 6-(Hydroxymethyl)-7,8-dihydropterin (R03504, EC 4.1.2.25). Catalysed by 7,8-dihydroneopterin aldolase/epimerase/oxygenase: BF49_1632.
(8) 6-(Hydroxymethyl)-7,8-dihydropterin => 6-Hydroxymethyl-7,8-dihydropterin diphosphate. ATP + 6-(Hydroxymethyl)-7,8-dihydropterin <=> AMP + 6-Hydroxymethyl-7,8-dihydropterin diphosphate (R03503, EC 2.7.6.3). Catalysed by 2-amino-4-hydroxy-6-hydroxymethyldihydropteridine diphosphokinase: BF49_1633.
(9) From the product of step 7: 6-(Hydroxymethyl)-7,8-dihydropterin => Dihydropteroate. 6-(Hydroxymethyl)-7,8-dihydropterin + 4-Aminobenzoate <=> Dihydropteroate + H2O (R03066, EC 2.5.1.15). Catalysed by dihydropteroate synthase: BF49_1631.
(10) From the product of step 8: 6-Hydroxymethyl-7,8-dihydropterin diphosphate => Dihydropteroate. 6-Hydroxymethyl-7,8-dihydropterin diphosphate + 4-Aminobenzoate <=> Diphosphate + Dihydropteroate (R03067, EC 2.5.1.15). Catalysed by dihydropteroate synthase: BF49_1631.
(11) Dihydropteroate => Dihydrofolate. ATP + Dihydropteroate + L-Glutamate <=> ADP + Orthophosphate + Dihydrofolate (R02237, EC 6.3.2.12, 6.3.2.17). Catalysed by dihydrofolate synthase / folylpolyglutamate synthase: BF49_0091.
(12) Dihydrofolate <=> Tetrahydrofolate. Tetrahydrofolate + NAD+ <=> Dihydrofolate + NADH + H+ (R00936, EC 1.5.1.3). Catalysed by dihydrofolate reductase: BF49_5163. Alternatively: Tetrahydrofolate + NADP+ <=> Dihydrofolate + NADPH + H+ (R00939, EC 1.5.1.3). Catalysed by dihydrofolate reductase: BF49_5163.

PreQ1 biosynthesis, GTP => 7-Aminomethyl-7-deazaguanine (module M00988, complete in this genome):
(1) GTP => Formamidopyrimidine nucleoside triphosphate. Reaction R00428 (BF49_1709, BF49_6119), as in step 1 of module M00126.
(2) Formamidopyrimidine nucleoside triphosphate => 2,5-Diaminopyrimidine nucleoside triphosphate. Reaction R05046 (BF49_1709, BF49_6119), as in step 2 of module M00126.
(3) 2,5-Diaminopyrimidine nucleoside triphosphate => 2,5-Diamino-6-(5'-triphosphoryl-3',4'-trihydroxy-2'-oxopentyl)-amino-4-oxopyrimidine. Reaction R05048 (BF49_1709, BF49_6119), as in step 3 of module M00126.
(4) 2,5-Diamino-6-(5'-triphosphoryl-3',4'-trihydroxy-2'-oxopentyl)-amino-4-oxopyrimidine => 7,8-Dihydroneopterin 3'-triphosphate. Reaction R04639 (BF49_1709, BF49_6119), as in step 4 of module M00126.
(5) 7,8-Dihydroneopterin 3'-triphosphate => 6-Carboxy-5,6,7,8-tetrahydropterin. 7,8-Dihydroneopterin 3'-triphosphate + H2O <=> 6-Carboxy-5,6,7,8-tetrahydropterin + Acetaldehyde + Triphosphate (R09959, EC 4.1.2.50). Catalysed by 6-pyruvoyltetrahydropterin/6-carboxytetrahydropterin synthase: BF49_2310.
(6) 6-Carboxy-5,6,7,8-tetrahydropterin => 7-Carboxy-7-carbaguanine. 6-Carboxy-5,6,7,8-tetrahydropterin <=> 7-Carboxy-7-carbaguanine + Ammonia (R10002, EC 4.3.99.3). Catalysed by 7-carboxy-7-deazaguanine synthase: BF49_2309.
(7) 7-Carboxy-7-carbaguanine => 7-Cyano-7-carbaguanine. 2 ATP + Ammonia + 7-Carboxy-7-carbaguanine <=> 2 AMP + 2 Diphosphate + 7-Cyano-7-carbaguanine (R09978, EC 6.3.4.20). Catalysed by 7-cyano-7-deazaguanine synthase: BF49_7014.
(8) 7-Cyano-7-carbaguanine => 7-Aminomethyl-7-carbaguanine. 7-Aminomethyl-7-carbaguanine + 2 NADP+ <=> 7-Cyano-7-carbaguanine + 2 NADPH + 2 H+ (R07605, EC 1.7.1.13). Catalysed by 7-cyano-7-deazaguanine reductase: BF49_6748.

Molybdenum cofactor biosynthesis, GTP => molybdenum cofactor (module M00880, complete in this genome):
(1) GTP => (8S)-3',8-Cyclo-7,8-dihydroguanosine 5'-triphosphate. GTP + S-Adenosyl-L-methionine + Reduced acceptor <=> (8S)-3',8-Cyclo-7,8-dihydroguanosine 5'-triphosphate + 5'-Deoxyadenosine + L-Methionine + Acceptor (R09394, EC 4.1.99.22). Catalysed by GTP 3',8-cyclase: BF49_1292.
(2) (8S)-3',8-Cyclo-7,8-dihydroguanosine 5'-triphosphate => Precursor Z. (8S)-3',8-Cyclo-7,8-dihydroguanosine 5'-triphosphate + H2O <=> Precursor Z + Diphosphate (R11372, EC 4.6.1.17). Catalysed by cyclic pyranopterin monophosphate synthase: BF49_6735.
(3) Precursor Z => Molybdopterin. Precursor Z + 2 Thiocarboxy-[sulfur-carrier protein] <=> Molybdopterin + 2 Sulfur-carrier protein (R09395, EC 2.8.1.12). Catalysed by molybdopterin synthase catalytic subunit: BF49_3010.
(4) Molybdopterin => Adenylated molybdopterin. ATP + Molybdopterin <=> Diphosphate + Adenylated molybdopterin (R09726, EC 2.7.7.75). Catalysed by molybdopterin adenylyltransferase: BF49_2279.
(5) Adenylated molybdopterin => Molybdoenzyme molybdenum cofactor. Adenylated molybdopterin + Molybdate <=> Molybdoenzyme molybdenum cofactor + AMP + H2O (R09735, EC 2.10.1.1). Catalysed by molybdopterin molybdotransferase: BF49_2629, BF49_2634, BF49_2635, BF49_6730.

Further reactions:
  GTP => 2,5-Diamino-6-(5-phospho-D-ribosylamino)pyrimidin-4(3H)-one. GTP + 4 H2O <=> Formate + 2,5-Diamino-6-(5-phospho-D-ribosylamino)pyrimidin-4(3H)-one + 2 Orthophosphate (R00425, EC 3.5.4.25). Catalysed by 3,4-dihydroxy 2-butanone 4-phosphate synthase / GTP cyclohydrolase II: BF49_2112.
  7,8-Dihydroneopterin 3'-triphosphate => 6-Pyruvoyltetrahydropterin. 7,8-Dihydroneopterin 3'-triphosphate <=> 6-Pyruvoyltetrahydropterin + Triphosphate (R04286, EC 4.2.3.12). Catalysed by 6-pyruvoyltetrahydropterin/6-carboxytetrahydropterin synthase: BF49_2310.
  7,8-Dihydroneopterin => 7,8-Dihydroxanthopterin. 7,8-Dihydroneopterin + Oxygen <=> 7,8-Dihydroxanthopterin + Formate + Glycolaldehyde (R11037, EC 1.13.11.81). Catalysed by 7,8-dihydroneopterin aldolase/epimerase/oxygenase: BF49_1632.
  7,8-Dihydroneopterin <=> 7,8-Dihydromonapterin (R11073, EC 5.1.99.8). Catalysed by 7,8-dihydroneopterin aldolase/epimerase/oxygenase: BF49_1632.
  4-(beta-D-Ribofuranosyl)aniline 5'-phosphate + 6-Hydroxymethyl-7,8-dihydropterin diphosphate => N-[(7,8-Dihydropterin-6-yl)methyl]-4-(beta-D-ribofuranosyl)aniline 5'-phosphate. 6-Hydroxymethyl-7,8-dihydropterin diphosphate + 4-(beta-D-Ribofuranosyl)aniline 5'-phosphate <=> N-[(7,8-Dihydropterin-6-yl)methyl]-4-(beta-D-ribofuranosyl)aniline 5'-phosphate + Diphosphate (R10339, EC 2.5.1.105). Catalysed by 7,8-dihydropterin-6-yl-methyl-4-(beta-D-ribofuranosyl)aminobenzene 5'-phosphate synthase: BF49_5957.
  Dihydrofolate <=> Folate. Dihydrofolate + NAD+ <=> Folate + NADH + H+ (R02235, EC 1.5.1.3). Catalysed by dihydrofolate reductase: BF49_5163.
  Folate => Tetrahydrofolate. Tetrahydrofolate + 2 NAD+ <=> Folate + 2 NADH + 2 H+ (R00937, EC 1.5.1.3). Catalysed by dihydrofolate reductase: BF49_5163.
  Tetrahydrofolate <=> THF-L-glutamate. ATP + Tetrahydrofolate + L-Glutamate <=> ADP + Orthophosphate + THF-L-glutamate (R00942, EC 6.3.2.17). Catalysed by dihydrofolate synthase / folylpolyglutamate synthase: BF49_0091.
  Folate => Tetrahydrofolate. Tetrahydrofolate + 2 NADP+ <=> Folate + 2 NADPH + 2 H+ (R00940, EC 1.5.1.3). Catalysed by dihydrofolate reductase: BF49_5163.
  Dihydrofolate <=> Folate. Dihydrofolate + NADP+ <=> Folate + NADPH + H+ (R02236, EC 1.5.1.3). Catalysed by dihydrofolate reductase: BF49_5163.
  4a-Hydroxytetrahydrobiopterin => Dihydrobiopterin. 4a-Hydroxytetrahydrobiopterin <=> Dihydrobiopterin + H2O (R04734, EC 4.2.1.96). Catalysed by 4a-hydroxytetrahydrobiopterin dehydratase: BF49_0315.
  7,8-Dihydrobiopterin => Tetrahydrobiopterin. Tetrahydrobiopterin + NADP+ <=> 7,8-Dihydrobiopterin + NADPH + H+ (R11765, EC 1.5.1.3). Catalysed by dihydrofolate reductase: BF49_5163.
  Molybdoenzyme molybdenum cofactor => Guanylyl molybdenum cofactor. Molybdoenzyme molybdenum cofactor + GTP <=> Guanylyl molybdenum cofactor + Diphosphate (R11581, EC 2.7.7.77). Catalysed by molybdenum cofactor guanylyltransferase: BF49_2633.
  THF-polyglutamate <=> THF-polyglutamate. ATP + THF-polyglutamate(n) + L-Glutamate <=> ADP + Orthophosphate + THF-polyglutamate(n+1) (R04241, EC 6.3.2.17). Catalysed by dihydrofolate synthase / folylpolyglutamate synthase: BF49_0091.

Other genes on the map:
  [EC:3.1.3.1]
  BF49_5990: Molybdopterin biosynthesis protein MoeA CTPmolybdopterin cytidylyltransferase

Modules complete in this genome:
  Tetrahydrofolate biosynthesis, GTP => THF (M00126)
  Molybdenum cofactor biosynthesis, GTP => molybdenum cofactor (M00880)
  PreQ1 biosynthesis, GTP => 7-Aminomethyl-7-deazaguanine (M00988)
